A KEGG organism pathway
Organism: Polynucleobacter sp. TUM22923 (Prokaryotes > Bacteria > Betaproteobacteria > Polynucleobacter)
Projected from a reference pathway through KEGG orthologs, so not all of it need apply to this organism.
Only part of this genome's gene assignments is listed here.

## Reactions
- Malonyl-CoA + Acyl-carrier protein => Malonyl-[acyl-carrier protein]. Malonyl-CoA + Acyl-carrier protein <=> CoA + Malonyl-[acyl-carrier protein] (R01626, EC 2.3.1.39). Catalysed by [acyl-carrier-protein] S-malonyltransferase: fabD-1 (TUM22923_12350).
- Apo-[acyl-carrier protein] => Acyl-carrier protein. CoA + Apo-[acyl-carrier protein] <=> Adenosine 3',5'-bisphosphate + Acyl-carrier protein (R01625, EC 2.7.8.7). Catalysed by holo-[acyl-carrier protein] synthase: acpS (TUM22923_12240).

The pathway described above: Mycolic acid biosynthesis - Polynucleobacter sp. TUM22923
KEGG pathway polt00074
Class: Metabolism > Lipid metabolism
